One subsystem of Bacteroides thetaiotaomicron 7330 (maitevs/proyecto_redes), a genome-scale metabolic model of Bacteroides thetaiotaomicron: 3 reactions and 1 gene.
The model file names no subsystems; reactions are grouped by the subsystem or pathway that their identifiers have in BiGG, VMH, KEGG or MetaCyc, so a group may be only a fragment of its pathway.

- LL-2,6-Diaminoheptanedioate + 2-Oxoglutarate ⇌ L-glutamate + H+ + H2O + 2,3,4,5-Tetrahydrodipicolinate in the cytosol. L,L-diaminopimelate aminotransferase, encoded by Bacteroides_thetaiotaomicron_7330__.RAST.CDS.2116.
- 2,3-Dihydrodipicolinate + H+ + NADPH ⇌ NADP+ + 2,3,4,5-Tetrahydrodipicolinate in the cytosol. Dihydrodipicolinate reductase (NADPH), reversible, no gene assigned.
- L-2-Amino-6-oxopimelate → H+ + H2O + 2,3,4,5-Tetrahydrodipicolinate in the cytosol. L-2-Amino-6-oxopimelate conversion to 2,3,4,5-Tetrahydrodipicolinate (spontaneous), no gene assigned.

Subsystem: Lysine metabolism